Ubiquinone and other terpenoid-quinone biosynthesis in Streptococcus agalactiae CCUG 37741
Subsystem of AGORA2 Streptococcus agalactiae CCUG 37741, a genome-scale metabolic model of Streptococcus agalactiae CCUG 37741, version 2.01. It holds 20 reactions and 2 genes.

1. Chorismate pyruvate lyase, EC 4.1.3.40
   chorismate → 4-hydroxybenzoate + Pyruvate  (cytosol)
   MetaNetX MNXR1161

2. Hydroxybenzoate octaprenyltransferase, EC 2.5.1.39
   4-hydroxybenzoate + all-trans-Octaprenyl diphosphate → 3-Octaprenyl-4-hydroxybenzoate + Diphosphate  (cytosol)
   MetaNetX MNXR55621

3. Octaprenyl-hydroxybenzoate decarboxylase, EC 4.1.1.-
   3-Octaprenyl-4-hydroxybenzoate + H+ → 2-Octaprenylphenol + CO2  (cytosol)
   MetaNetX MNXR3978

4. 2-Octaprenylphenol hydroxylase (anaerobic)
   2-Octaprenylphenol + 2 ATP + 3 H2O + NAD+ → 2-Octaprenyl-6-hydroxyphenol + 2 ADP + 3 H+ + NADH + 2 phosphate  (cytosol)
   MetaNetX MNXR3981

5. 2-octaprenyl-6-hydroxyphenol methylase, EC 2.1.1.222, 2.1.1.64
   2-Octaprenyl-6-hydroxyphenol + S-Adenosyl-L-methionine → 2-Octaprenyl-6-methoxyphenol + S-Adenosyl-L-homocysteine + H+  (cytosol)
   MetaNetX MNXR3953

6. 2-octaprenyl-6-methoxyphenol hydroxylase (anaerobic), EC 1.14.13.-
   2-Octaprenyl-6-methoxyphenol + 2 ATP + 3 H2O + NAD+ → 2-Octaprenyl-6-methoxy-1,4-benzoquinol + 2 ADP + 3 H+ + NADH + 2 phosphate  (cytosol)

7. 2-Octaprenyl-6-methoxy-benzoquinol methylase, EC 2.1.1.201
   2-Octaprenyl-6-methoxy-1,4-benzoquinol + S-Adenosyl-L-methionine → 2-Octaprenyl-3-methyl-6-methoxy- 1,4-benzoquinol + S-Adenosyl-L-homocysteine + H+  (cytosol)
   MetaNetX MNXR69584

8. 2-Octaprenyl-3-methyl-6-methoxy-1,4-benzoquinol hydroxylase (anaerobic), EC 1.14.13.-
   2-Octaprenyl-3-methyl-6-methoxy- 1,4-benzoquinol + 2 ATP + 3 H2O + NAD+ → 2-Octaprenyl-3-methyl-5-hydroxy-6-methoxy-1,4-benzoquinol + 2 ADP + 3 H+ + NADH + 2 phosphate  (cytosol)
   MetaNetX MNXR69587

9. 3-Dimethylubiquinonol 3-methyltransferase, EC 2.1.1.64
   2-Octaprenyl-3-methyl-5-hydroxy-6-methoxy-1,4-benzoquinol + S-Adenosyl-L-methionine → S-Adenosyl-L-homocysteine + H+ + Ubiquinol-8  (cytosol)
   MetaNetX MNXR1632

10. S-adenosylmethione:2-demthylmenaquinone methyltransferase (menaquinone 7), reversed, EC 2.1.1.163
   S-Adenosyl-L-homocysteine + H+ + Menaquinone 7 → 2-Demethylmenaquinone 7 + S-Adenosyl-L-methionine  (cytosol)
   MetaNetX MNXR81103

11. 1,4-dihydroxy-2-naphthoate polyprenyltransferase, EC 2.5.1.74
   2-Demethylmenaquinone 7 + CO2 + NADH + Diphosphate → 1,4-Dihydroxy-2-naphthoate + all-trans-Heptaprenyl diphosphate + NAD+  (cytosol)
   MetaNetX MNXR79883

12. 1,4-dihydroxy-2-naphthoate octaprenyltransferase (EC 2.5.1.74)
   1,4-Dihydroxy-2-naphthoate + Phytyl diphosphate ⇌ CO2 + Demethylphylloquinone + H+ + Diphosphate  (cytosol)
   Genes: QOR44_RS08485 [WP_000174552.1]
   MetaNetX MNXR74896

13. 1,4-dihydroxy-2-naphthoate octaprenyltransferase
   1,4-Dihydroxy-2-naphthoate + all-trans-Octaprenyl diphosphate → 2-Demethylmenaquinone 8 + CO2 + H+ + Diphosphate  (cytosol)
   Genes: 1154813.3.1612.peg

14. S-adenosylmethione:2-demthylmenaquinone methyltransferase (menaquinone 8)
   2-Demethylmenaquinone 8 + S-Adenosyl-L-methionine → S-Adenosyl-L-homocysteine + H+ + Menaquinone 8  (cytosol)

15. 1,4-dihydroxy-2-naphthoate octaprenyltransferase, EC 2.5.1.74
   1,4-Dihydroxy-2-naphthoate + H+ + all-trans-Octaprenyl diphosphate → 2-Demethylmenaquinol 8 + CO2 + Diphosphate  (cytosol)
   Genes: QOR44_RS08485 [WP_000174552.1]
   MetaNetX MNXR55224

16. 2 succinyl 6 hydroxy 2 4 cyclohexadiene 1 carboxylate synthase, EC 4.2.99.20, 2.2.1.9
   2-Oxoglutarate + H+ + Isochorismate ⇌ 2-Succinyl-6-hydroxy-2,4-cyclohexadiene-1-carboxylate + CO2 + Pyruvate  (cytosol)
   MetaNetX MNXR27537

17. O-succinylbenzoate-CoA synthase, EC 4.2.1.-
   2-Succinyl-6-hydroxy-2,4-cyclohexadiene-1-carboxylate → H2O + o-Succinylbenzoate  (cytosol)
   MetaNetX MNXR4945

18. o-succinylbenzoate-CoA ligase, EC 6.2.1.26
   ATP + CoA + o-Succinylbenzoate → AMP + Diphosphate + O-Succinylbenzoyl-CoA  (cytosol)
   MetaNetX MNXR4944

19. naphthoate synthase, EC 4.1.3.36
   O-Succinylbenzoyl-CoA → CoA + 1,4-Dihydroxy-2-naphthoate  (cytosol)
   MetaNetX MNXR3857

20. isochorismate synthase, EC 5.4.99.6
   chorismate ⇌ Isochorismate  (cytosol)
   MetaNetX MNXR3070

Genes: QOR44_RS08485, 1154813.3.1612.peg